Protein kinase C eta type (gene PRKCH, UniProt P24723, HMDBP01850, locus 14q23.1); also called PKC-L, nPKC-eta (part 1 of 2)

Organism: Homo sapiens
EC: 2.7.11.13
General function: Involved in protein serine/threonine kinase activity
Specific function: PKC is activated by diacylglycerol which in turn phosphorylates a range of cellular proteins. PKC also serves as the receptor for phorbol esters, a class of tumor promoters
Domains: C2 (PF00168), C1_1 (PF00130), Pkinase (PF00069), Pkinase_C (PF00433)

Associated metabolites
DG(14:0/14:0/0:0); DG(14:0/14:1(9Z)/0:0); DG(14:0/15:0/0:0); DG(14:0/16:0/0:0); DG(14:0/16:1(9Z)/0:0); DG(14:0/18:0/0:0); DG(14:0/18:1(11Z)/0:0); DG(14:0/18:1(9Z)/0:0); DG(14:0/18:2(9Z,12Z)/0:0); DG(14:0/18:3(6Z,9Z,12Z)/0:0); DG(14:0/18:3(9Z,12Z,15Z)/0:0); DG(14:0/18:4(6Z,9Z,12Z,15Z)/0:0); DG(14:0/20:0/0:0); DG(14:0/20:1(11Z)/0:0); DG(14:0/20:2(11Z,14Z)/0:0); DG(14:0/20:3(5Z,8Z,11Z)/0:0); DG(14:0/20:3(8Z,11Z,14Z)/0:0); DG(14:0/20:4(5Z,8Z,11Z,14Z)/0:0); DG(14:0/20:4(8Z,11Z,14Z,17Z)/0:0); DG(14:0/20:5(5Z,8Z,11Z,14Z,17Z)/0:0); DG(14:0/22:0/0:0); DG(14:0/22:1(13Z)/0:0); DG(14:0/22:2(13Z,16Z)/0:0); DG(14:0/22:4(7Z,10Z,13Z,16Z)/0:0); DG(14:0/22:5(4Z,7Z,10Z,13Z,16Z)/0:0); DG(14:0/22:5(7Z,10Z,13Z,16Z,19Z)/0:0); DG(14:0/22:6(4Z,7Z,10Z,13Z,16Z,19Z)/0:0); DG(14:0/24:0/0:0); DG(14:0/24:1(15Z)/0:0); DG(14:1(9Z)/14:0/0:0); DG(14:1(9Z)/14:1(9Z)/0:0); DG(14:1(9Z)/15:0/0:0); DG(14:1(9Z)/16:0/0:0); DG(14:1(9Z)/16:1(9Z)/0:0); DG(14:1(9Z)/18:0/0:0); DG(14:1(9Z)/18:1(11Z)/0:0); DG(14:1(9Z)/18:1(9Z)/0:0); DG(14:1(9Z)/18:2(9Z,12Z)/0:0); DG(14:1(9Z)/18:3(6Z,9Z,12Z)/0:0); DG(14:1(9Z)/18:3(9Z,12Z,15Z)/0:0); DG(14:1(9Z)/18:4(6Z,9Z,12Z,15Z)/0:0); DG(14:1(9Z)/20:0/0:0); DG(14:1(9Z)/20:1(11Z)/0:0); DG(14:1(9Z)/20:2(11Z,14Z)/0:0); DG(14:1(9Z)/20:3(5Z,8Z,11Z)/0:0); DG(14:1(9Z)/20:3(8Z,11Z,14Z)/0:0); DG(14:1(9Z)/20:4(5Z,8Z,11Z,14Z)/0:0); DG(14:1(9Z)/20:4(8Z,11Z,14Z,17Z)/0:0); DG(14:1(9Z)/20:5(5Z,8Z,11Z,14Z,17Z)/0:0); DG(14:1(9Z)/22:0/0:0); DG(14:1(9Z)/22:1(13Z)/0:0); DG(14:1(9Z)/22:2(13Z,16Z)/0:0); DG(14:1(9Z)/22:4(7Z,10Z,13Z,16Z)/0:0); DG(14:1(9Z)/22:5(4Z,7Z,10Z,13Z,16Z)/0:0); DG(14:1(9Z)/22:5(7Z,10Z,13Z,16Z,19Z)/0:0); DG(14:1(9Z)/22:6(4Z,7Z,10Z,13Z,16Z,19Z)/0:0); DG(14:1(9Z)/24:0/0:0); DG(14:1(9Z)/24:1(15Z)/0:0); DG(15:0/14:0/0:0); DG(15:0/14:1(9Z)/0:0); DG(15:0/15:0/0:0); DG(15:0/16:0/0:0); DG(15:0/16:1(9Z)/0:0); DG(15:0/18:0/0:0); DG(15:0/18:1(11Z)/0:0); DG(15:0/18:1(9Z)/0:0); DG(15:0/18:2(9Z,12Z)/0:0); DG(15:0/18:3(6Z,9Z,12Z)/0:0); DG(15:0/18:3(9Z,12Z,15Z)/0:0); DG(15:0/18:4(6Z,9Z,12Z,15Z)/0:0); DG(15:0/20:0/0:0); DG(15:0/20:1(11Z)/0:0); DG(15:0/20:2(11Z,14Z)/0:0); DG(15:0/20:3(5Z,8Z,11Z)/0:0); DG(15:0/20:3(8Z,11Z,14Z)/0:0); DG(15:0/20:4(5Z,8Z,11Z,14Z)/0:0); DG(15:0/20:4(8Z,11Z,14Z,17Z)/0:0); DG(15:0/20:5(5Z,8Z,11Z,14Z,17Z)/0:0); DG(15:0/22:0/0:0); DG(15:0/22:1(13Z)/0:0); DG(15:0/22:2(13Z,16Z)/0:0); DG(15:0/22:4(7Z,10Z,13Z,16Z)/0:0); DG(15:0/22:5(4Z,7Z,10Z,13Z,16Z)/0:0); DG(15:0/22:5(7Z,10Z,13Z,16Z,19Z)/0:0); DG(15:0/22:6(4Z,7Z,10Z,13Z,16Z,19Z)/0:0); DG(15:0/24:0/0:0); DG(15:0/24:1(15Z)/0:0); DG(16:0/14:0/0:0); DG(16:0/14:1(9Z)/0:0); DG(16:0/15:0/0:0); DG(16:0/16:0/0:0); DG(16:0/16:1(9Z)/0:0); DG(16:0/18:0/0:0); DG(16:0/18:1(11Z)/0:0); DG(16:0/18:1(9Z)/0:0); DG(16:0/18:2(9Z,12Z)/0:0); DG(16:0/18:3(6Z,9Z,12Z)/0:0); DG(16:0/18:3(9Z,12Z,15Z)/0:0); DG(16:0/18:4(6Z,9Z,12Z,15Z)/0:0); DG(16:0/20:0/0:0); DG(16:0/20:1(11Z)/0:0); DG(16:0/20:2(11Z,14Z)/0:0); DG(16:0/20:3(5Z,8Z,11Z)/0:0); DG(16:0/20:3(8Z,11Z,14Z)/0:0); DG(16:0/20:4(5Z,8Z,11Z,14Z)/0:0); DG(16:0/20:4(8Z,11Z,14Z,17Z)/0:0); DG(16:0/20:5(5Z,8Z,11Z,14Z,17Z)/0:0); DG(16:0/22:0/0:0); DG(16:0/22:1(13Z)/0:0); DG(16:0/22:2(13Z,16Z)/0:0); DG(16:0/22:4(7Z,10Z,13Z,16Z)/0:0); DG(16:0/22:5(4Z,7Z,10Z,13Z,16Z)/0:0); DG(16:0/22:5(7Z,10Z,13Z,16Z,19Z)/0:0); DG(16:0/22:6(4Z,7Z,10Z,13Z,16Z,19Z)/0:0); DG(16:0/24:0/0:0); DG(16:0/24:1(15Z)/0:0); DG(16:1(9Z)/14:0/0:0); DG(16:1(9Z)/14:1(9Z)/0:0); DG(16:1(9Z)/15:0/0:0); DG(16:1(9Z)/16:0/0:0); DG(16:1(9Z)/16:1(9Z)/0:0); DG(16:1(9Z)/18:0/0:0); DG(16:1(9Z)/18:1(11Z)/0:0); DG(16:1(9Z)/18:1(9Z)/0:0); DG(16:1(9Z)/18:2(9Z,12Z)/0:0); DG(16:1(9Z)/18:3(6Z,9Z,12Z)/0:0); DG(16:1(9Z)/18:3(9Z,12Z,15Z)/0:0); DG(16:1(9Z)/18:4(6Z,9Z,12Z,15Z)/0:0); DG(16:1(9Z)/20:0/0:0); DG(16:1(9Z)/20:1(11Z)/0:0); DG(16:1(9Z)/20:2(11Z,14Z)/0:0); DG(16:1(9Z)/20:3(5Z,8Z,11Z)/0:0); DG(16:1(9Z)/20:3(8Z,11Z,14Z)/0:0); DG(16:1(9Z)/20:4(5Z,8Z,11Z,14Z)/0:0); DG(16:1(9Z)/20:4(8Z,11Z,14Z,17Z)/0:0); DG(16:1(9Z)/20:5(5Z,8Z,11Z,14Z,17Z)/0:0); DG(16:1(9Z)/22:0/0:0); DG(16:1(9Z)/22:1(13Z)/0:0); DG(16:1(9Z)/22:2(13Z,16Z)/0:0); DG(16:1(9Z)/22:4(7Z,10Z,13Z,16Z)/0:0); DG(16:1(9Z)/22:5(4Z,7Z,10Z,13Z,16Z)/0:0); DG(16:1(9Z)/22:5(7Z,10Z,13Z,16Z,19Z)/0:0); DG(16:1(9Z)/22:6(4Z,7Z,10Z,13Z,16Z,19Z)/0:0); DG(16:1(9Z)/24:0/0:0); DG(16:1(9Z)/24:1(15Z)/0:0); DG(18:0/14:0/0:0); DG(18:0/14:1(9Z)/0:0); DG(18:0/15:0/0:0); DG(18:0/16:0/0:0); DG(18:0/16:1(9Z)/0:0); DG(18:0/18:0/0:0); DG(18:0/18:1(11Z)/0:0); DG(18:0/18:1(9Z)/0:0); DG(18:0/18:2(9Z,12Z)/0:0); DG(18:0/18:3(6Z,9Z,12Z)/0:0); DG(18:0/18:3(9Z,12Z,15Z)/0:0); DG(18:0/18:4(6Z,9Z,12Z,15Z)/0:0); DG(18:0/20:0/0:0); DG(18:0/20:1(11Z)/0:0); DG(18:0/20:2(11Z,14Z)/0:0); DG(18:0/20:3(5Z,8Z,11Z)/0:0); DG(18:0/20:3(8Z,11Z,14Z)/0:0); DG(18:0/20:4(5Z,8Z,11Z,14Z)/0:0); DG(18:0/20:4(8Z,11Z,14Z,17Z)/0:0); DG(18:0/20:5(5Z,8Z,11Z,14Z,17Z)/0:0); DG(18:0/22:0/0:0); DG(18:0/22:1(13Z)/0:0); DG(18:0/22:2(13Z,16Z)/0:0); DG(18:0/22:4(7Z,10Z,13Z,16Z)/0:0); DG(18:0/22:5(4Z,7Z,10Z,13Z,16Z)/0:0); DG(18:0/22:5(7Z,10Z,13Z,16Z,19Z)/0:0); DG(18:0/22:6(4Z,7Z,10Z,13Z,16Z,19Z)/0:0); DG(18:0/24:0/0:0); DG(18:0/24:1(15Z)/0:0); DG(18:1(11Z)/14:0/0:0); DG(18:1(11Z)/14:1(9Z)/0:0); DG(18:1(11Z)/15:0/0:0); DG(18:1(11Z)/16:0/0:0); DG(18:1(11Z)/16:1(9Z)/0:0); DG(18:1(11Z)/18:0/0:0); DG(18:1(11Z)/18:1(11Z)/0:0); DG(18:1(11Z)/18:1(9Z)/0:0); DG(18:1(11Z)/18:2(9Z,12Z)/0:0); DG(18:1(11Z)/18:3(6Z,9Z,12Z)/0:0); DG(18:1(11Z)/18:3(9Z,12Z,15Z)/0:0); DG(18:1(11Z)/18:4(6Z,9Z,12Z,15Z)/0:0); DG(18:1(11Z)/20:0/0:0); DG(18:1(11Z)/20:1(11Z)/0:0); DG(18:1(11Z)/20:2(11Z,14Z)/0:0); DG(18:1(11Z)/20:3(5Z,8Z,11Z)/0:0); DG(18:1(11Z)/20:3(8Z,11Z,14Z)/0:0); DG(18:1(11Z)/20:4(5Z,8Z,11Z,14Z)/0:0); DG(18:1(11Z)/20:4(8Z,11Z,14Z,17Z)/0:0); DG(18:1(11Z)/20:5(5Z,8Z,11Z,14Z,17Z)/0:0); DG(18:1(11Z)/22:0/0:0); DG(18:1(11Z)/22:1(13Z)/0:0); DG(18:1(11Z)/22:2(13Z,16Z)/0:0); DG(18:1(11Z)/22:4(7Z,10Z,13Z,16Z)/0:0); DG(18:1(11Z)/22:5(4Z,7Z,10Z,13Z,16Z)/0:0); DG(18:1(11Z)/22:5(7Z,10Z,13Z,16Z,19Z)/0:0); DG(18:1(11Z)/22:6(4Z,7Z,10Z,13Z,16Z,19Z)/0:0); DG(18:1(11Z)/24:0/0:0); DG(18:1(11Z)/24:1(15Z)/0:0); DG(18:1(9Z)/14:0/0:0); DG(18:1(9Z)/14:1(9Z)/0:0); DG(18:1(9Z)/15:0/0:0); DG(18:1(9Z)/16:0/0:0); DG(18:1(9Z)/16:1(9Z)/0:0); DG(18:1(9Z)/18:0/0:0); DG(18:1(9Z)/18:1(11Z)/0:0); DG(18:1(9Z)/18:1(9Z)/0:0); DG(18:1(9Z)/18:2(9Z,12Z)/0:0); DG(18:1(9Z)/18:3(6Z,9Z,12Z)/0:0); DG(18:1(9Z)/18:3(9Z,12Z,15Z)/0:0); DG(18:1(9Z)/18:4(6Z,9Z,12Z,15Z)/0:0); DG(18:1(9Z)/20:0/0:0); DG(18:1(9Z)/20:1(11Z)/0:0); DG(18:1(9Z)/20:2(11Z,14Z)/0:0); DG(18:1(9Z)/20:3(5Z,8Z,11Z)/0:0); DG(18:1(9Z)/20:3(8Z,11Z,14Z)/0:0); DG(18:1(9Z)/20:4(5Z,8Z,11Z,14Z)/0:0); DG(18:1(9Z)/20:4(8Z,11Z,14Z,17Z)/0:0); DG(18:1(9Z)/20:5(5Z,8Z,11Z,14Z,17Z)/0:0); DG(18:1(9Z)/22:0/0:0); DG(18:1(9Z)/22:1(13Z)/0:0); DG(18:1(9Z)/22:2(13Z,16Z)/0:0); DG(18:1(9Z)/22:4(7Z,10Z,13Z,16Z)/0:0); DG(18:1(9Z)/22:5(4Z,7Z,10Z,13Z,16Z)/0:0); DG(18:1(9Z)/22:5(7Z,10Z,13Z,16Z,19Z)/0:0); DG(18:1(9Z)/22:6(4Z,7Z,10Z,13Z,16Z,19Z)/0:0); DG(18:1(9Z)/24:0/0:0); DG(18:1(9Z)/24:1(15Z)/0:0); DG(18:2(9Z,12Z)/14:0/0:0); DG(18:2(9Z,12Z)/14:1(9Z)/0:0); DG(18:2(9Z,12Z)/15:0/0:0); DG(18:2(9Z,12Z)/16:0/0:0); DG(18:2(9Z,12Z)/16:1(9Z)/0:0); DG(18:2(9Z,12Z)/18:0/0:0); DG(18:2(9Z,12Z)/18:1(11Z)/0:0); DG(18:2(9Z,12Z)/18:1(9Z)/0:0); DG(18:2(9Z,12Z)/18:2(9Z,12Z)/0:0); DG(18:2(9Z,12Z)/18:3(6Z,9Z,12Z)/0:0); DG(18:2(9Z,12Z)/18:3(9Z,12Z,15Z)/0:0); DG(18:2(9Z,12Z)/18:4(6Z,9Z,12Z,15Z)/0:0); DG(18:2(9Z,12Z)/20:0/0:0); DG(18:2(9Z,12Z)/20:1(11Z)/0:0); DG(18:2(9Z,12Z)/20:2(11Z,14Z)/0:0); DG(18:2(9Z,12Z)/20:3(5Z,8Z,11Z)/0:0); DG(18:2(9Z,12Z)/20:3(8Z,11Z,14Z)/0:0); DG(18:2(9Z,12Z)/20:4(5Z,8Z,11Z,14Z)/0:0); DG(18:2(9Z,12Z)/20:4(8Z,11Z,14Z,17Z)/0:0); DG(18:2(9Z,12Z)/20:5(5Z,8Z,11Z,14Z,17Z)/0:0); DG(18:2(9Z,12Z)/22:0/0:0); DG(18:2(9Z,12Z)/22:1(13Z)/0:0); DG(18:2(9Z,12Z)/22:2(13Z,16Z)/0:0); DG(18:2(9Z,12Z)/22:4(7Z,10Z,13Z,16Z)/0:0); DG(18:2(9Z,12Z)/22:5(4Z,7Z,10Z,13Z,16Z)/0:0); DG(18:2(9Z,12Z)/22:5(7Z,10Z,13Z,16Z,19Z)/0:0); DG(18:2(9Z,12Z)/22:6(4Z,7Z,10Z,13Z,16Z,19Z)/0:0); DG(18:2(9Z,12Z)/24:0/0:0); DG(18:2(9Z,12Z)/24:1(15Z)/0:0); DG(18:3(6Z,9Z,12Z)/14:0/0:0); DG(18:3(6Z,9Z,12Z)/14:1(9Z)/0:0); DG(18:3(6Z,9Z,12Z)/15:0/0:0); DG(18:3(6Z,9Z,12Z)/16:0/0:0); DG(18:3(6Z,9Z,12Z)/16:1(9Z)/0:0); DG(18:3(6Z,9Z,12Z)/18:0/0:0); DG(18:3(6Z,9Z,12Z)/18:1(11Z)/0:0); DG(18:3(6Z,9Z,12Z)/18:1(9Z)/0:0); DG(18:3(6Z,9Z,12Z)/18:2(9Z,12Z)/0:0); DG(18:3(6Z,9Z,12Z)/18:3(6Z,9Z,12Z)/0:0); DG(18:3(6Z,9Z,12Z)/18:3(9Z,12Z,15Z)/0:0); DG(18:3(6Z,9Z,12Z)/18:4(6Z,9Z,12Z,15Z)/0:0); DG(18:3(6Z,9Z,12Z)/20:0/0:0); DG(18:3(6Z,9Z,12Z)/20:1(11Z)/0:0); DG(18:3(6Z,9Z,12Z)/20:2(11Z,14Z)/0:0); DG(18:3(6Z,9Z,12Z)/20:3(5Z,8Z,11Z)/0:0); DG(18:3(6Z,9Z,12Z)/20:3(8Z,11Z,14Z)/0:0); DG(18:3(6Z,9Z,12Z)/20:4(5Z,8Z,11Z,14Z)/0:0); DG(18:3(6Z,9Z,12Z)/20:4(8Z,11Z,14Z,17Z)/0:0); DG(18:3(6Z,9Z,12Z)/20:5(5Z,8Z,11Z,14Z,17Z)/0:0); DG(18:3(6Z,9Z,12Z)/22:0/0:0); DG(18:3(6Z,9Z,12Z)/22:1(13Z)/0:0); DG(18:3(6Z,9Z,12Z)/22:2(13Z,16Z)/0:0); DG(18:3(6Z,9Z,12Z)/22:4(7Z,10Z,13Z,16Z)/0:0); DG(18:3(6Z,9Z,12Z)/22:5(4Z,7Z,10Z,13Z,16Z)/0:0); DG(18:3(6Z,9Z,12Z)/22:5(7Z,10Z,13Z,16Z,19Z)/0:0); DG(18:3(6Z,9Z,12Z)/22:6(4Z,7Z,10Z,13Z,16Z,19Z)/0:0); DG(18:3(6Z,9Z,12Z)/24:0/0:0); DG(18:3(6Z,9Z,12Z)/24:1(15Z)/0:0); DG(18:3(9Z,12Z,15Z)/14:0/0:0); DG(18:3(9Z,12Z,15Z)/14:1(9Z)/0:0); DG(18:3(9Z,12Z,15Z)/15:0/0:0); DG(18:3(9Z,12Z,15Z)/16:0/0:0); DG(18:3(9Z,12Z,15Z)/16:1(9Z)/0:0); DG(18:3(9Z,12Z,15Z)/18:0/0:0); DG(18:3(9Z,12Z,15Z)/18:1(11Z)/0:0); DG(18:3(9Z,12Z,15Z)/18:1(9Z)/0:0); DG(18:3(9Z,12Z,15Z)/18:2(9Z,12Z)/0:0); DG(18:3(9Z,12Z,15Z)/18:3(6Z,9Z,12Z)/0:0); DG(18:3(9Z,12Z,15Z)/18:3(9Z,12Z,15Z)/0:0); DG(18:3(9Z,12Z,15Z)/18:4(6Z,9Z,12Z,15Z)/0:0); DG(18:3(9Z,12Z,15Z)/20:0/0:0); DG(18:3(9Z,12Z,15Z)/20:1(11Z)/0:0); DG(18:3(9Z,12Z,15Z)/20:2(11Z,14Z)/0:0); DG(18:3(9Z,12Z,15Z)/20:3(5Z,8Z,11Z)/0:0); DG(18:3(9Z,12Z,15Z)/20:3(8Z,11Z,14Z)/0:0); DG(18:3(9Z,12Z,15Z)/20:4(5Z,8Z,11Z,14Z)/0:0); DG(18:3(9Z,12Z,15Z)/20:4(8Z,11Z,14Z,17Z)/0:0); DG(18:3(9Z,12Z,15Z)/20:5(5Z,8Z,11Z,14Z,17Z)/0:0); DG(18:3(9Z,12Z,15Z)/22:0/0:0); DG(18:3(9Z,12Z,15Z)/22:1(13Z)/0:0); DG(18:3(9Z,12Z,15Z)/22:2(13Z,16Z)/0:0); DG(18:3(9Z,12Z,15Z)/22:4(7Z,10Z,13Z,16Z)/0:0); DG(18:3(9Z,12Z,15Z)/22:5(4Z,7Z,10Z,13Z,16Z)/0:0); DG(18:3(9Z,12Z,15Z)/22:5(7Z,10Z,13Z,16Z,19Z)/0:0); DG(18:3(9Z,12Z,15Z)/22:6(4Z,7Z,10Z,13Z,16Z,19Z)/0:0); DG(18:3(9Z,12Z,15Z)/24:0/0:0); DG(18:3(9Z,12Z,15Z)/24:1(15Z)/0:0); DG(18:4(6Z,9Z,12Z,15Z)/14:0/0:0); DG(18:4(6Z,9Z,12Z,15Z)/14:1(9Z)/0:0); DG(18:4(6Z,9Z,12Z,15Z)/15:0/0:0); DG(18:4(6Z,9Z,12Z,15Z)/16:0/0:0); DG(18:4(6Z,9Z,12Z,15Z)/16:1(9Z)/0:0); DG(18:4(6Z,9Z,12Z,15Z)/18:0/0:0); DG(18:4(6Z,9Z,12Z,15Z)/18:1(11Z)/0:0); DG(18:4(6Z,9Z,12Z,15Z)/18:1(9Z)/0:0); DG(18:4(6Z,9Z,12Z,15Z)/18:2(9Z,12Z)/0:0); DG(18:4(6Z,9Z,12Z,15Z)/18:3(6Z,9Z,12Z)/0:0); DG(18:4(6Z,9Z,12Z,15Z)/18:3(9Z,12Z,15Z)/0:0); DG(18:4(6Z,9Z,12Z,15Z)/18:4(6Z,9Z,12Z,15Z)/0:0); DG(18:4(6Z,9Z,12Z,15Z)/20:0/0:0); DG(18:4(6Z,9Z,12Z,15Z)/20:1(11Z)/0:0); DG(18:4(6Z,9Z,12Z,15Z)/20:2(11Z,14Z)/0:0); DG(18:4(6Z,9Z,12Z,15Z)/20:3(5Z,8Z,11Z)/0:0); DG(18:4(6Z,9Z,12Z,15Z)/20:3(8Z,11Z,14Z)/0:0); DG(18:4(6Z,9Z,12Z,15Z)/20:4(5Z,8Z,11Z,14Z)/0:0); DG(18:4(6Z,9Z,12Z,15Z)/20:4(8Z,11Z,14Z,17Z)/0:0); DG(18:4(6Z,9Z,12Z,15Z)/20:5(5Z,8Z,11Z,14Z,17Z)/0:0); DG(18:4(6Z,9Z,12Z,15Z)/22:0/0:0); DG(18:4(6Z,9Z,12Z,15Z)/22:1(13Z)/0:0); DG(18:4(6Z,9Z,12Z,15Z)/22:2(13Z,16Z)/0:0); DG(18:4(6Z,9Z,12Z,15Z)/22:4(7Z,10Z,13Z,16Z)/0:0); DG(18:4(6Z,9Z,12Z,15Z)/22:5(4Z,7Z,10Z,13Z,16Z)/0:0); DG(18:4(6Z,9Z,12Z,15Z)/22:5(7Z,10Z,13Z,16Z,19Z)/0:0); DG(18:4(6Z,9Z,12Z,15Z)/22:6(4Z,7Z,10Z,13Z,16Z,19Z)/0:0); DG(18:4(6Z,9Z,12Z,15Z)/24:0/0:0); DG(18:4(6Z,9Z,12Z,15Z)/24:1(15Z)/0:0); DG(20:0/14:0/0:0); DG(20:0/14:1(9Z)/0:0); DG(20:0/15:0/0:0); DG(20:0/16:0/0:0); DG(20:0/16:1(9Z)/0:0); DG(20:0/18:0/0:0); DG(20:0/18:1(11Z)/0:0); DG(20:0/18:1(9Z)/0:0); DG(20:0/18:2(9Z,12Z)/0:0); DG(20:0/18:3(6Z,9Z,12Z)/0:0); DG(20:0/18:3(9Z,12Z,15Z)/0:0); DG(20:0/18:4(6Z,9Z,12Z,15Z)/0:0); DG(20:0/20:0/0:0); DG(20:0/20:1(11Z)/0:0); DG(20:0/20:2(11Z,14Z)/0:0); DG(20:0/20:3(5Z,8Z,11Z)/0:0); DG(20:0/20:3(8Z,11Z,14Z)/0:0); DG(20:0/20:4(5Z,8Z,11Z,14Z)/0:0); DG(20:0/20:4(8Z,11Z,14Z,17Z)/0:0); DG(20:0/20:5(5Z,8Z,11Z,14Z,17Z)/0:0); DG(20:0/22:0/0:0); DG(20:0/22:1(13Z)/0:0); DG(20:0/22:2(13Z,16Z)/0:0); DG(20:0/22:4(7Z,10Z,13Z,16Z)/0:0); DG(20:0/22:5(4Z,7Z,10Z,13Z,16Z)/0:0); DG(20:0/22:5(7Z,10Z,13Z,16Z,19Z)/0:0); DG(20:0/22:6(4Z,7Z,10Z,13Z,16Z,19Z)/0:0); DG(20:0/24:0/0:0); DG(20:0/24:1(15Z)/0:0); DG(20:1(11Z)/14:0/0:0); DG(20:1(11Z)/14:1(9Z)/0:0); DG(20:1(11Z)/15:0/0:0); DG(20:1(11Z)/16:0/0:0); DG(20:1(11Z)/16:1(9Z)/0:0); DG(20:1(11Z)/18:0/0:0); DG(20:1(11Z)/18:1(11Z)/0:0); DG(20:1(11Z)/18:1(9Z)/0:0); DG(20:1(11Z)/18:2(9Z,12Z)/0:0); DG(20:1(11Z)/18:3(6Z,9Z,12Z)/0:0); DG(20:1(11Z)/18:3(9Z,12Z,15Z)/0:0); DG(20:1(11Z)/18:4(6Z,9Z,12Z,15Z)/0:0); DG(20:1(11Z)/20:0/0:0); DG(20:1(11Z)/20:1(11Z)/0:0); DG(20:1(11Z)/20:2(11Z,14Z)/0:0); DG(20:1(11Z)/20:3(5Z,8Z,11Z)/0:0); DG(20:1(11Z)/20:3(8Z,11Z,14Z)/0:0); DG(20:1(11Z)/20:4(5Z,8Z,11Z,14Z)/0:0); DG(20:1(11Z)/20:4(8Z,11Z,14Z,17Z)/0:0); DG(20:1(11Z)/20:5(5Z,8Z,11Z,14Z,17Z)/0:0); DG(20:1(11Z)/22:0/0:0); DG(20:1(11Z)/22:1(13Z)/0:0); DG(20:1(11Z)/22:2(13Z,16Z)/0:0); DG(20:1(11Z)/22:4(7Z,10Z,13Z,16Z)/0:0); DG(20:1(11Z)/22:5(4Z,7Z,10Z,13Z,16Z)/0:0); DG(20:1(11Z)/22:5(7Z,10Z,13Z,16Z,19Z)/0:0); DG(20:1(11Z)/22:6(4Z,7Z,10Z,13Z,16Z,19Z)/0:0); DG(20:1(11Z)/24:0/0:0); DG(20:1(11Z)/24:1(15Z)/0:0); DG(20:2(11Z,14Z)/14:0/0:0); DG(20:2(11Z,14Z)/14:1(9Z)/0:0); DG(20:2(11Z,14Z)/15:0/0:0); DG(20:2(11Z,14Z)/16:0/0:0); DG(20:2(11Z,14Z)/16:1(9Z)/0:0); DG(20:2(11Z,14Z)/18:0/0:0); DG(20:2(11Z,14Z)/18:1(11Z)/0:0); DG(20:2(11Z,14Z)/18:1(9Z)/0:0); DG(20:2(11Z,14Z)/18:2(9Z,12Z)/0:0); DG(20:2(11Z,14Z)/18:3(6Z,9Z,12Z)/0:0); DG(20:2(11Z,14Z)/18:3(9Z,12Z,15Z)/0:0); DG(20:2(11Z,14Z)/18:4(6Z,9Z,12Z,15Z)/0:0); DG(20:2(11Z,14Z)/20:0/0:0); DG(20:2(11Z,14Z)/20:1(11Z)/0:0); DG(20:2(11Z,14Z)/20:2(11Z,14Z)/0:0); DG(20:2(11Z,14Z)/20:3(5Z,8Z,11Z)/0:0); DG(20:2(11Z,14Z)/20:3(8Z,11Z,14Z)/0:0); DG(20:2(11Z,14Z)/20:4(5Z,8Z,11Z,14Z)/0:0); DG(20:2(11Z,14Z)/20:4(8Z,11Z,14Z,17Z)/0:0); DG(20:2(11Z,14Z)/20:5(5Z,8Z,11Z,14Z,17Z)/0:0); DG(20:2(11Z,14Z)/22:0/0:0); DG(20:2(11Z,14Z)/22:1(13Z)/0:0); DG(20:2(11Z,14Z)/22:2(13Z,16Z)/0:0); DG(20:2(11Z,14Z)/22:4(7Z,10Z,13Z,16Z)/0:0); DG(20:2(11Z,14Z)/22:5(4Z,7Z,10Z,13Z,16Z)/0:0); DG(20:2(11Z,14Z)/22:5(7Z,10Z,13Z,16Z,19Z)/0:0); DG(20:2(11Z,14Z)/22:6(4Z,7Z,10Z,13Z,16Z,19Z)/0:0); DG(20:2(11Z,14Z)/24:0/0:0); DG(20:2(11Z,14Z)/24:1(15Z)/0:0); DG(20:3(5Z,8Z,11Z)/14:0/0:0); DG(20:3(5Z,8Z,11Z)/14:1(9Z)/0:0); DG(20:3(5Z,8Z,11Z)/15:0/0:0); DG(20:3(5Z,8Z,11Z)/16:0/0:0); DG(20:3(5Z,8Z,11Z)/16:1(9Z)/0:0); DG(20:3(5Z,8Z,11Z)/18:0/0:0); DG(20:3(5Z,8Z,11Z)/18:1(11Z)/0:0); DG(20:3(5Z,8Z,11Z)/18:1(9Z)/0:0); DG(20:3(5Z,8Z,11Z)/18:2(9Z,12Z)/0:0); DG(20:3(5Z,8Z,11Z)/18:3(6Z,9Z,12Z)/0:0); DG(20:3(5Z,8Z,11Z)/18:3(9Z,12Z,15Z)/0:0); DG(20:3(5Z,8Z,11Z)/18:4(6Z,9Z,12Z,15Z)/0:0); DG(20:3(5Z,8Z,11Z)/20:0/0:0); DG(20:3(5Z,8Z,11Z)/20:1(11Z)/0:0); DG(20:3(5Z,8Z,11Z)/20:2(11Z,14Z)/0:0); DG(20:3(5Z,8Z,11Z)/20:3(5Z,8Z,11Z)/0:0); DG(20:3(5Z,8Z,11Z)/20:3(8Z,11Z,14Z)/0:0); DG(20:3(5Z,8Z,11Z)/20:4(5Z,8Z,11Z,14Z)/0:0); DG(20:3(5Z,8Z,11Z)/20:4(8Z,11Z,14Z,17Z)/0:0); DG(20:3(5Z,8Z,11Z)/20:5(5Z,8Z,11Z,14Z,17Z)/0:0); DG(20:3(5Z,8Z,11Z)/22:0/0:0); DG(20:3(5Z,8Z,11Z)/22:1(13Z)/0:0); DG(20:3(5Z,8Z,11Z)/22:2(13Z,16Z)/0:0); DG(20:3(5Z,8Z,11Z)/22:4(7Z,10Z,13Z,16Z)/0:0); DG(20:3(5Z,8Z,11Z)/22:5(4Z,7Z,10Z,13Z,16Z)/0:0); DG(20:3(5Z,8Z,11Z)/22:5(7Z,10Z,13Z,16Z,19Z)/0:0); DG(20:3(5Z,8Z,11Z)/22:6(4Z,7Z,10Z,13Z,16Z,19Z)/0:0); DG(20:3(5Z,8Z,11Z)/24:0/0:0); DG(20:3(5Z,8Z,11Z)/24:1(15Z)/0:0); DG(20:3(8Z,11Z,14Z)/14:0/0:0); DG(20:3(8Z,11Z,14Z)/14:1(9Z)/0:0); DG(20:3(8Z,11Z,14Z)/15:0/0:0); DG(20:3(8Z,11Z,14Z)/16:0/0:0); DG(20:3(8Z,11Z,14Z)/16:1(9Z)/0:0); DG(20:3(8Z,11Z,14Z)/18:0/0:0); DG(20:3(8Z,11Z,14Z)/18:1(11Z)/0:0); DG(20:3(8Z,11Z,14Z)/18:1(9Z)/0:0); DG(20:3(8Z,11Z,14Z)/18:2(9Z,12Z)/0:0); DG(20:3(8Z,11Z,14Z)/18:3(6Z,9Z,12Z)/0:0); DG(20:3(8Z,11Z,14Z)/18:3(9Z,12Z,15Z)/0:0); DG(20:3(8Z,11Z,14Z)/18:4(6Z,9Z,12Z,15Z)/0:0); DG(20:3(8Z,11Z,14Z)/20:0/0:0); DG(20:3(8Z,11Z,14Z)/20:1(11Z)/0:0); DG(20:3(8Z,11Z,14Z)/20:2(11Z,14Z)/0:0); DG(20:3(8Z,11Z,14Z)/20:3(5Z,8Z,11Z)/0:0); DG(20:3(8Z,11Z,14Z)/20:3(8Z,11Z,14Z)/0:0); DG(20:3(8Z,11Z,14Z)/20:4(5Z,8Z,11Z,14Z)/0:0); DG(20:3(8Z,11Z,14Z)/20:4(8Z,11Z,14Z,17Z)/0:0); DG(20:3(8Z,11Z,14Z)/20:5(5Z,8Z,11Z,14Z,17Z)/0:0); DG(20:3(8Z,11Z,14Z)/22:0/0:0); DG(20:3(8Z,11Z,14Z)/22:1(13Z)/0:0); DG(20:3(8Z,11Z,14Z)/22:2(13Z,16Z)/0:0); DG(20:3(8Z,11Z,14Z)/22:4(7Z,10Z,13Z,16Z)/0:0); DG(20:3(8Z,11Z,14Z)/22:5(4Z,7Z,10Z,13Z,16Z)/0:0); DG(20:3(8Z,11Z,14Z)/22:5(7Z,10Z,13Z,16Z,19Z)/0:0); DG(20:3(8Z,11Z,14Z)/22:6(4Z,7Z,10Z,13Z,16Z,19Z)/0:0); DG(20:3(8Z,11Z,14Z)/24:0/0:0); DG(20:3(8Z,11Z,14Z)/24:1(15Z)/0:0); DG(20:4(5Z,8Z,11Z,14Z)/14:0/0:0); DG(20:4(5Z,8Z,11Z,14Z)/14:1(9Z)/0:0); DG(20:4(5Z,8Z,11Z,14Z)/15:0/0:0); DG(20:4(5Z,8Z,11Z,14Z)/16:0/0:0); DG(20:4(5Z,8Z,11Z,14Z)/16:1(9Z)/0:0); DG(20:4(5Z,8Z,11Z,14Z)/18:0/0:0); DG(20:4(5Z,8Z,11Z,14Z)/18:1(11Z)/0:0); DG(20:4(5Z,8Z,11Z,14Z)/18:1(9Z)/0:0); DG(20:4(5Z,8Z,11Z,14Z)/18:2(9Z,12Z)/0:0); DG(20:4(5Z,8Z,11Z,14Z)/18:3(6Z,9Z,12Z)/0:0); DG(20:4(5Z,8Z,11Z,14Z)/18:3(9Z,12Z,15Z)/0:0); DG(20:4(5Z,8Z,11Z,14Z)/18:4(6Z,9Z,12Z,15Z)/0:0); DG(20:4(5Z,8Z,11Z,14Z)/20:0/0:0); DG(20:4(5Z,8Z,11Z,14Z)/20:1(11Z)/0:0); DG(20:4(5Z,8Z,11Z,14Z)/20:2(11Z,14Z)/0:0); DG(20:4(5Z,8Z,11Z,14Z)/20:3(5Z,8Z,11Z)/0:0); DG(20:4(5Z,8Z,11Z,14Z)/20:3(8Z,11Z,14Z)/0:0); DG(20:4(5Z,8Z,11Z,14Z)/20:4(5Z,8Z,11Z,14Z)/0:0); DG(20:4(5Z,8Z,11Z,14Z)/20:4(8Z,11Z,14Z,17Z)/0:0); DG(20:4(5Z,8Z,11Z,14Z)/20:5(5Z,8Z,11Z,14Z,17Z)/0:0); DG(20:4(5Z,8Z,11Z,14Z)/22:0/0:0); DG(20:4(5Z,8Z,11Z,14Z)/22:1(13Z)/0:0); DG(20:4(5Z,8Z,11Z,14Z)/22:2(13Z,16Z)/0:0); DG(20:4(5Z,8Z,11Z,14Z)/22:4(7Z,10Z,13Z,16Z)/0:0); DG(20:4(5Z,8Z,11Z,14Z)/22:5(4Z,7Z,10Z,13Z,16Z)/0:0); DG(20:4(5Z,8Z,11Z,14Z)/22:5(7Z,10Z,13Z,16Z,19Z)/0:0); DG(20:4(5Z,8Z,11Z,14Z)/22:6(4Z,7Z,10Z,13Z,16Z,19Z)/0:0); DG(20:4(5Z,8Z,11Z,14Z)/24:0/0:0); DG(20:4(5Z,8Z,11Z,14Z)/24:1(15Z)/0:0); DG(20:4(8Z,11Z,14Z,17Z)/14:0/0:0); DG(20:4(8Z,11Z,14Z,17Z)/14:1(9Z)/0:0); DG(20:4(8Z,11Z,14Z,17Z)/15:0/0:0); DG(20:4(8Z,11Z,14Z,17Z)/16:0/0:0); DG(20:4(8Z,11Z,14Z,17Z)/16:1(9Z)/0:0); DG(20:4(8Z,11Z,14Z,17Z)/18:0/0:0); DG(20:4(8Z,11Z,14Z,17Z)/18:1(11Z)/0:0); DG(20:4(8Z,11Z,14Z,17Z)/18:1(9Z)/0:0); DG(20:4(8Z,11Z,14Z,17Z)/18:2(9Z,12Z)/0:0); DG(20:4(8Z,11Z,14Z,17Z)/18:3(6Z,9Z,12Z)/0:0); DG(20:4(8Z,11Z,14Z,17Z)/18:3(9Z,12Z,15Z)/0:0); DG(20:4(8Z,11Z,14Z,17Z)/18:4(6Z,9Z,12Z,15Z)/0:0); DG(20:4(8Z,11Z,14Z,17Z)/20:0/0:0); DG(20:4(8Z,11Z,14Z,17Z)/20:1(11Z)/0:0); DG(20:4(8Z,11Z,14Z,17Z)/20:2(11Z,14Z)/0:0); DG(20:4(8Z,11Z,14Z,17Z)/20:3(5Z,8Z,11Z)/0:0); DG(20:4(8Z,11Z,14Z,17Z)/20:3(8Z,11Z,14Z)/0:0); DG(20:4(8Z,11Z,14Z,17Z)/20:4(5Z,8Z,11Z,14Z)/0:0); DG(20:4(8Z,11Z,14Z,17Z)/20:4(8Z,11Z,14Z,17Z)/0:0); DG(20:4(8Z,11Z,14Z,17Z)/20:5(5Z,8Z,11Z,14Z,17Z)/0:0); DG(20:4(8Z,11Z,14Z,17Z)/22:0/0:0); DG(20:4(8Z,11Z,14Z,17Z)/22:1(13Z)/0:0); DG(20:4(8Z,11Z,14Z,17Z)/22:2(13Z,16Z)/0:0); DG(20:4(8Z,11Z,14Z,17Z)/22:4(7Z,10Z,13Z,16Z)/0:0); DG(20:4(8Z,11Z,14Z,17Z)/22:5(4Z,7Z,10Z,13Z,16Z)/0:0); DG(20:4(8Z,11Z,14Z,17Z)/22:5(7Z,10Z,13Z,16Z,19Z)/0:0); DG(20:4(8Z,11Z,14Z,17Z)/22:6(4Z,7Z,10Z,13Z,16Z,19Z)/0:0); DG(20:4(8Z,11Z,14Z,17Z)/24:0/0:0); DG(20:4(8Z,11Z,14Z,17Z)/24:1(15Z)/0:0); DG(20:5(5Z,8Z,11Z,14Z,17Z)/14:0/0:0); DG(20:5(5Z,8Z,11Z,14Z,17Z)/14:1(9Z)/0:0); DG(20:5(5Z,8Z,11Z,14Z,17Z)/15:0/0:0); DG(20:5(5Z,8Z,11Z,14Z,17Z)/16:0/0:0); DG(20:5(5Z,8Z,11Z,14Z,17Z)/16:1(9Z)/0:0); DG(20:5(5Z,8Z,11Z,14Z,17Z)/18:0/0:0); DG(20:5(5Z,8Z,11Z,14Z,17Z)/18:1(11Z)/0:0); DG(20:5(5Z,8Z,11Z,14Z,17Z)/18:1(9Z)/0:0); DG(20:5(5Z,8Z,11Z,14Z,17Z)/18:2(9Z,12Z)/0:0); DG(20:5(5Z,8Z,11Z,14Z,17Z)/18:3(6Z,9Z,12Z)/0:0); DG(20:5(5Z,8Z,11Z,14Z,17Z)/18:3(9Z,12Z,15Z)/0:0); DG(20:5(5Z,8Z,11Z,14Z,17Z)/18:4(6Z,9Z,12Z,15Z)/0:0); DG(20:5(5Z,8Z,11Z,14Z,17Z)/20:0/0:0); DG(20:5(5Z,8Z,11Z,14Z,17Z)/20:1(11Z)/0:0); DG(20:5(5Z,8Z,11Z,14Z,17Z)/20:2(11Z,14Z)/0:0); DG(20:5(5Z,8Z,11Z,14Z,17Z)/20:3(5Z,8Z,11Z)/0:0); DG(20:5(5Z,8Z,11Z,14Z,17Z)/20:3(8Z,11Z,14Z)/0:0); DG(20:5(5Z,8Z,11Z,14Z,17Z)/20:4(5Z,8Z,11Z,14Z)/0:0); DG(20:5(5Z,8Z,11Z,14Z,17Z)/20:4(8Z,11Z,14Z,17Z)/0:0); DG(20:5(5Z,8Z,11Z,14Z,17Z)/20:5(5Z,8Z,11Z,14Z,17Z)/0:0); DG(20:5(5Z,8Z,11Z,14Z,17Z)/22:0/0:0); DG(20:5(5Z,8Z,11Z,14Z,17Z)/22:1(13Z)/0:0); DG(20:5(5Z,8Z,11Z,14Z,17Z)/22:2(13Z,16Z)/0:0); DG(20:5(5Z,8Z,11Z,14Z,17Z)/22:4(7Z,10Z,13Z,16Z)/0:0); DG(20:5(5Z,8Z,11Z,14Z,17Z)/22:5(4Z,7Z,10Z,13Z,16Z)/0:0); DG(20:5(5Z,8Z,11Z,14Z,17Z)/22:5(7Z,10Z,13Z,16Z,19Z)/0:0); DG(20:5(5Z,8Z,11Z,14Z,17Z)/22:6(4Z,7Z,10Z,13Z,16Z,19Z)/0:0); DG(20:5(5Z,8Z,11Z,14Z,17Z)/24:0/0:0); DG(20:5(5Z,8Z,11Z,14Z,17Z)/24:1(15Z)/0:0); DG(22:0/14:0/0:0); DG(22:0/14:1(9Z)/0:0); DG(22:0/15:0/0:0); DG(22:0/16:0/0:0); DG(22:0/16:1(9Z)/0:0); DG(22:0/18:0/0:0); DG(22:0/18:1(11Z)/0:0); DG(22:0/18:1(9Z)/0:0); DG(22:0/18:2(9Z,12Z)/0:0); DG(22:0/18:3(6Z,9Z,12Z)/0:0); DG(22:0/18:3(9Z,12Z,15Z)/0:0); DG(22:0/18:4(6Z,9Z,12Z,15Z)/0:0); DG(22:0/20:0/0:0); DG(22:0/20:1(11Z)/0:0); DG(22:0/20:2(11Z,14Z)/0:0); DG(22:0/20:3(5Z,8Z,11Z)/0:0); DG(22:0/20:3(8Z,11Z,14Z)/0:0); DG(22:0/20:4(5Z,8Z,11Z,14Z)/0:0); DG(22:0/20:4(8Z,11Z,14Z,17Z)/0:0); DG(22:0/20:5(5Z,8Z,11Z,14Z,17Z)/0:0)